Mada106 (Talon-Jost/SynCom): glycine betaine degradation I
Organism: an organism or community that the file does not name
6 reactions and 3 genes.

1. Trimethylaminoacetate:L-homosysteine S-methyltransferase (rxn02028_c0), EC 2.1.1.5
   Homocysteine + BET -> L-Methionine + Dimethylglycine  (cytosol)
   Genes: gnl_DSMZ_unitig_0_quiver_consensus_1622452_1623441

2. L-serine ammonia-lyase (rxn00165_c0), EC 4.3.1.17, 4.2.1.13
   L-Serine -> Pyruvate + NH3  (cytosol)
   Genes: gnl_DSMZ_unitig_0_quiver_consensus_2881972_2883156

3. L-Serine hydro-lyase (deaminating) (rxn00426_c0), EC 4.3.1.17, 4.2.1.13
   L-Serine <-> H2O + Dehydroalanine  (cytosol)

4. 2-Aminoacrylate aminohydrolase (rxn14245_c0), EC 4.3.1.17, 4.2.1.13
   H2O + Dehydroalanine -> Pyruvate + NH3  (cytosol)

5. 5,10-Methylenetetrahydrofolate:glycine hydroxymethyltransferase (rxn00692_c0), EC 2.1.2.1
   H2O + Glycine + 5-10-Methylenetetrahydrofolate <-> L-Serine + Tetrahydrofolate  (cytosol)
   Genes: gnl_DSMZ_unitig_0_quiver_consensus_829694_830938

6. 5,10-methylenetetrahydromethanopterin:glycine hydroxymethyltransferase (rxn15964_c0), EC 2.1.2.1
   L-Serine + H4MPT -> H2O + Glycine + 5,10-Methylenetetrahydromethanopterin  (cytosol)
   Genes: gnl_DSMZ_unitig_0_quiver_consensus_829694_830938